Cardiolipin Biosynthesis CL(a-13:0/a-17:0/a-13:0/18:2(9Z,11Z)) (SMP0044307, PW045211)

Organism: Homo sapiens
Category: Disease

Description:
Cardiolipin (CL) is an important component of the inner mitochondrial membrane where it constitutes about 20% of the total lipid composition. It is essential for the optimal function of numerous enzymes that are involved in mitochondrial energy metabolism. (Wikipedia) Cardiolipin biosynthesis occurs mainly in the mitochondria, but there also exists an alternative synthesis route for CDP-diacylglycerol that takes place in the endoplasmic reticulum. This second route may supplement this pathway. All membrane-localized enzymes are coloured dark green in the image. First, dihydroxyacetone phosphate (or glycerone phosphate) from glycolysis is used by the cytosolic enzyme glycerol-3-phosphate dehydrogenase [NAD(+)] to synthesize sn-glycerol 3-phosphate. Second, the mitochondrial outer membrane enzyme glycerol-3-phosphate acyltransferase esterifies an acyl-group to the sn-1 position of sn-glycerol 3-phosphate to form 1-acyl-sn-glycerol 3-phosphate (lysophosphatidic acid or LPA). Third, the enzyme 1-acyl-sn-glycerol-3-phosphate acyltransferase converts LPA into phosphatidic acid (PA or 1,2-diacyl-sn-glycerol 3-phosphate) by esterifying an acyl-group to the sn-2 position of the glycerol backbone. PA is then transferred to the inner mitochondrial membrane to continue cardiolipin synthesis. Fourth, magnesium-dependent phosphatidate cytidylyltransferase catalyzes the conversion of PA into CDP-diacylglycerol. Fifth, CDP-diacylglycerol--glycerol-3-phosphate 3-phosphatidyltransferase synthesizes phosphatidylglycerophosphate (PGP). Sixth, phosphatidylglycerophosphatase and protein-tyrosine phosphatase dephosphorylates PGP to form phosphatidylglycerol (PG). Last, cardiolipin synthase catalyzes the synthesis of cardiolipin by transferring a phosphatidyl group from a second CDP-diacylglycerol to PG. It requires a divalent metal cation cofactor. Newly synthesized cardiolipins undergo remodeling, a process carried out by the enzyme tafazzin. A mutated tafazzin gene disrupts this post-synthetic remodeling and causes Barth syndrome (BTHS), an X-linked human disease (PMID: 16973164). BTHS patients seem to lack acyl specificity and consequently, many potential cardiolipin species can exist (PMID: 16226238).

Reactions:
1. NADH + Dihydroxyacetone phosphate + Hydrogen Ion => NAD + Glycerol 3-phosphate; enzyme: Glycerol-3-phosphate dehydrogenase [NAD(+)], cytoplasmic (GPD1)
2. Anteisotridecanoyl-CoA + Glycerol 3-phosphate => Coenzyme A + LPA(a-13:0/0:0); enzyme: Glycerol-3-phosphate acyltransferase 1, mitochondrial (GPAM)
3. Anteisoheptadecanoyl-CoA + LPA(a-13:0/0:0) => Coenzyme A + PA(a-13:0/a-17:0); enzyme: 1-acyl-sn-glycerol-3-phosphate acyltransferase epsilon (AGPAT5)
4. Cytidine triphosphate + PA(a-13:0/a-17:0) => CDP-DG(a-13:0/a-17:0) + Pyrophosphate; enzyme: Phosphatidate cytidylyltransferase 2 (CDS2); EC 2.7.7.41
5. CDP-DG(a-13:0/a-17:0) + Glycerol 3-phosphate => Cytidine monophosphate + PGP(a-13:0/a-17:0); enzyme: CDP-diacylglycerol--glycerol-3-phosphate 3-phosphatidyltransferase, mitochondrial (PGS1); EC 2.7.8.5
6. Water + PGP(a-13:0/a-17:0) => PG(a-13:0/a-17:0) + Phosphate; enzyme: Phosphatidylglycerophosphatase and protein-tyrosine phosphatase 1 (PTPMT1)
7. PG(a-13:0/a-17:0) + CDP-DG(a-13:0/18:2(9Z,11Z)) => Cytidine monophosphate + CL(a-13:0/a-17:0/a-13:0/18:2(9Z,11Z)); enzyme: Cardiolipin synthase (CRLS1)

Linked pathways:
Glycolysis via Dihydroxyacetone phosphate

Proteins:
Phosphatidate cytidylyltransferase 2 (CDS2, O95674); Cardiolipin synthase (CRLS1, Q9UJA2); CDP-diacylglycerol--glycerol-3-phosphate 3-phosphatidyltransferase, mitochondrial (PGS1, Q32NB8); Glycerol-3-phosphate acyltransferase 1, mitochondrial (GPAM, Q9HCL2); Glycerol-3-phosphate dehydrogenase [NAD(+)], cytoplasmic (GPD1, P21695); Phosphatidylglycerophosphatase and protein-tyrosine phosphatase 1 (PTPMT1, Q8WUK0); 1-acyl-sn-glycerol-3-phosphate acyltransferase epsilon (AGPAT5, Q9NUQ2)

Metabolites:
Anteisoheptadecanoyl-CoA; Anteisotridecanoyl-CoA; CDP-DG(a-13:0/18:2(9Z,11Z)); CDP-DG(a-13:0/a-17:0); CL(a-13:0/a-17:0/a-13:0/18:2(9Z,11Z)); Coenzyme A; Cytidine monophosphate; Cytidine triphosphate; Dihydroxyacetone phosphate; Glycerol 3-phosphate; Hydrogen Ion; LPA(a-13:0/0:0); NAD; NADH; PA(a-13:0/a-17:0); PG(a-13:0/a-17:0); PGP(a-13:0/a-17:0); Phosphate; Pyrophosphate; Water

References:
PMID 16678169, PMID 21173190, PMID 22409430, PMID 18238778, PMID 16460752, PMID 24549054, PMID 7772607, PMID 14702039, PMID 17974005